KBase model GCF_000027225.1, a genome-scale metabolic model of Xenorhabdus bovienii SS-2004: subsystems with one or two reactions
The model file names no subsystems; reactions are grouped by the subsystem or pathway that their identifiers have in BiGG, VMH, KEGG or MetaCyc, so a group may be only a fragment of its pathway.

- H2O + Isochorismate -> Pyruvate + 2,3-Dihydroxy-2,3-dihydrobenzoate in the cytosol. Isochorismate pyruvate-hydrolase (EC 3.3.2.1), encoded by XBJ1_RS11055 or (XBJ1_RS06170 and XBJ1_RS18830).
- NAD + 2,3-Dihydroxy-2,3-dihydrobenzoate -> NADH + H+ + 2,3-Dihydroxybenzoate in the cytosol. 2,3-dihydro-2,3-dihydroxybenzoate:NAD+ oxidoreductase (EC 1.3.1.28), encoded by XBJ1_RS11060.
Subsystem: Biosynthesis of siderophore group nonribosomal peptides

- H2O + ATP + GTP + Sulfate <-> Phosphate + PPi + GDP + H+ + APS in the cytosol. Sulfate adenyltransferase, encoded by XBJ1_RS15410 and XBJ1_RS15405.
- H2S2O3 + O-Acetyl-L-serine + trdrd -> Acetate + H+ + Sulfite + L-Cysteine + trdox in the cytosol. O3-acetyl-L-serine:thiosulfate 2-amino-2-carboxyethyltransferase (reducing, L-cysteine-forming) (EC 2.5.1.47, 2.5.1.49), encoded by XBJ1_RS13260 and XBJ1_RS13240.
Subsystem: Cysteine Metabolism

- S-Ribosylhomocysteine -> Homocysteine + 4-5-dihydroxy-2-3-pentanedione in the cytosol. S-ribosylhomocysteine lyase (EC 4.4.1.21), encoded by XBJ1_RS13940.
Subsystem: S-adenosyl-L-methionine cycle I

- Glycerol-3-phosphate + Ubiquinone-8 -> Glycerone-phosphate + Ubiquinol-8 in the cytosol. sn-glycerol 3-phosphate:ubiquinone-8 oxidoreductase (EC 1.1.5.3, 1.1.99.5), encoded by XBJ1_RS00615.
- Glycerol-3-phosphate + 2-Demethylmenaquinone 8 -> Glycerone-phosphate + 2-Demethylmenaquinol 8 in the cytosol. anaerobic glycerol-3-phosphate dehydrogenase (EC 1.1.5.3, 1.1.99.5), encoded by XBJ1_RS00615.
Subsystem: glycerol-3-phosphate to cytochrome bo oxidase electron transfer

- D-Arabinose5-phosphate <-> D-Ribulose5-phosphate in the cytosol. D-arabinose-5-phosphate aldose-ketose-isomerase (EC 5.3.1.13), encoded by XBJ1_RS16310.
Subsystem: superpathway of (Kdo)2-lipid A biosynthesis

- H2O + PPi -> 2 Phosphate + H+ in the cytosol. diphosphate phosphohydrolase (EC 3.6.1.1), encoded by XBJ1_RS01500.
Subsystem: (aminomethyl)phosphonate degradation

- L-Serine + Homocysteine <-> H2O + Cystathionine in the cytosol. L-Serine hydro-lyase (adding homocysteine) (EC 4.2.1.22), encoded by XBJ1_RS14980.
Subsystem: Methionine Metabolism

- 3 H+ + kdo2-lipid a + ADP-L-glycero-D-manno-heptose <-> ADP + heptosyl-kdo2-lipidA in the cytosol. heptosyltransferase I (LPS core synthesis) (EC 2.4.-.-), encoded by XBJ1_RS18585.
- ADP-L-glycero-D-manno-heptose + heptosyl-kdo2-lipidA <-> ADP + heptosyl-heptosyl-kdo2-lipidA in the cytosol. heptosyltransferase II (LPS core synthesis) (EC 2.-.-.-), encoded by XBJ1_RS18580 and XBJ1_RS18660.
Subsystem: Lipid A-core biosynthesis (E. coli K-12)

- Acetyl-CoA + Spermidine -> CoA + H+ + N1-Acetylspermidine in the cytosol. Spermidine acetyltransferase (EC 2.3.1.57), encoded by XBJ1_RS08810.
Subsystem: spermine and spermidine degradation I

- H2O [cytosol] -> H2O [extracellular space]. H2Ot5, no gene assigned.
- L-Lysine [cytosol] + H+ [extracellular space] <-> L-Lysine [extracellular space] + H+ [cytosol]. L-lysine transport out via proton antiport reversible, encoded by XBJ1_RS17440.
Subsystem: Transport, Vacuolar

- H2O + Inositol 1-phosphate -> Phosphate + L-Inositol in the cytosol. 1D-myo-Inositol 1-phosphate phosphohydrolase (EC 3.1.3.25), encoded by XBJ1_RS12820.
- H2O + Inositol 4-phosphate -> Phosphate + L-Inositol in the cytosol. 1D-myo-Inositol 4-phosphate phosphohydrolase (EC 3.1.3.25), encoded by XBJ1_RS12820.
Subsystem: Inositol phosphate metabolism

- S-Dihydroorotate + Menaquinone 8 -> Orotate + Menaquinol 8 in the cytosol. dihydroorotic acid (menaquinone-8) (EC 1.3.3.1), encoded by XBJ1_RS03395.
Subsystem: Purine and Pyrimidine Biosynthesis

- L-Glutamate + L-3-Cyanoalanine <-> H2O + gamma-Glutamyl-beta-cyanoalanine in the cytosol. (5-Glutamyl)-peptide:amino-acid 5-glutamyltransferase (EC 2.3.2.2), encoded by XBJ1_RS07235.
Subsystem: Cyanoamino acid metabolism

- Nicotinamide ribonucleotide [extracellular space] <-> Nicotinamide ribonucleotide [cytosol]. NMN permease, encoded by XBJ1_RS04480.
- K+ [extracellular space] <-> K+ [cytosol]. Potassium uptake (EC 1.A.1.-.-), encoded by XBJ1_RS17615 and XBJ1_RS06940.
Subsystem: Transport, Outer Membrane Porin

- Glycerol [cytosol] <-> Glycerol [extracellular space]. glycerol transport in/out via diffusion reversible, encoded by XBJ1_RS18360.
Subsystem: glycerol degradation I

- Isopentenyldiphosphate + all-trans-Hexaprenyl diphosphate -> PPi + H+ + all-trans-Heptaprenyl diphosphate in the cytosol. trans-hexaprenyltranstransferase (EC 2.5.1.-, 2.5.1.30), encoded by XBJ1_RS01540.
Subsystem: Teichoic acid biosynthesis

- Glycerol-3-phosphate + strcoa -> CoA + 1-octadecanoyl-sn-glycerol 3-phosphate in the cytosol. acyl-CoA:sn-glycerol-3-phosphate 1-O-acyltransferase (EC 2.3.1.15), encoded by XBJ1_RS17055 or (XBJ1_RS12070 and XBJ1_RS07830).
Subsystem: superpathway of phospholipid biosynthesis I (bacteria)

- Sedoheptulose 1,7-bisphosphate <-> Glycerone-phosphate + D-Erythrose4-phosphate in the cytosol. Sedoheptulose 1,7-bisphosphate D-glyceraldehyde-3-phosphate-lyase (EC 4.1.2.-, 4.1.2.13), encoded by XBJ1_RS13030.
- D-fructose-6-phosphate + Glyceraldehyde3-phosphate <-> D-Xylulose5-phosphate + D-Erythrose4-phosphate in the cytosol. D-Fructose 6-phosphate:D-glyceraldehyde-3-phosphate glycolaldehyde transferase (EC 2.2.1.1), encoded by XBJ1_RS13015.
Subsystem: Carbon fixation in photosynthetic organisms

- ATP + NH3 + Undecaprenyl-diphospho-N-acetylmuramoyl-(N-acetylglucosamine)-L-alanyl-D-glutamyl-L-lysyl-D-alanyl-D-alanine -> ADP + Phosphate + H+ + Undecaprenyl-diphospho-N-acetylmuramoyl-(N-acetylglucosamine)-L-alanyl-D-glutaminyl-L-lysyl-D-alanyl-D-alanine in the cytosol. Undecaprenyl-diphospho-N-acetylmuramoyl-(N-acetylglucosamine)- (EC 6.3.1.2), encoded by XBJ1_RS00915.
Subsystem: Peptidoglycan Metabolism

- UTP + Glucose-1-phosphate <-> PPi + UDP-glucose in the cytosol. UTP:alpha-D-glucose-1-phosphate uridylyltransferase (EC 2.7.7.9), encoded by XBJ1_RS10280.
Subsystem: Pentose and glucuronate interconversions

- H+ [extracellular space] + Uridine [extracellular space] <-> H+ [cytosol] + Uridine [cytosol]. Uridine permease, encoded by XBJ1_RS13220 and XBJ1_RS15160.
- Phosphoenolpyruvate [cytosol] + CELB [extracellular space] <-> Pyruvate [cytosol] + cellobiose 6-phoshate [cytosol]. cellobiose transport via PEP:Pyr PTS, encoded by XBJ1_RS15920 or XBJ1_RS15925.
Subsystem: Transport, periplasmatic

- ATP + D-Tagatose 6-phosphate <-> ADP + H+ + D-Tagatose 1,6-biphosphate in the cytosol. ATP:D-tagatose-6-phosphate 1-phosphotransferase (EC 2.7.1.11, 2.7.1.144, 2.7.1.56), encoded by XBJ1_RS12165 or XBJ1_RS18410.
- UDP-glucose <-> UDP-galactose in the cytosol. UDPglucose 4-epimerase (EC 5.1.3.2), encoded by XBJ1_RS14995.
Subsystem: Galactose metabolism

- ATP + Lipoate <-> PPi + Lipoyl-AMP in the cytosol. ATP:lipoate adenylyltransferase (EC 2.7.7.63), encoded by XBJ1_RS15100 and XBJ1_RS10670.
Subsystem: Lipoic acid metabolism

- 2 H+ + 2 O2- -> O2 + H2O2 in the cytosol. Superoxide:superoxide oxidoreductase (EC 1.15.1.1), encoded by XBJ1_RS00235 or XBJ1_RS10540.
Subsystem: superoxide radicals degradation

- L-Tryptophan + H+ -> CO2 + Tryptamine in the cytosol. L-Tryptophan decarboxy-lyase (EC 4.1.1.105, 4.1.1.28), encoded by XBJ1_RS09290.
- H+ + Indolepyruvate -> CO2 + Indoleacetaldehyde in the cytosol. 3-(indol-3-yl)pyruvate carboxy-lyase [(2-indol-3-yl)acetaldehyde-forming] (EC 4.1.1.43, 4.1.1.74), encoded by XBJ1_RS09290.
Subsystem: Tryptophan metabolism

- Fumarate + Menaquinol 8 <-> Succinate + Menaquinone 8 in the cytosol. fumarate reductase (EC 1.3.99.1), encoded by (XBJ1_RS02335 and XBJ1_RS04570) or (XBJ1_RS02325 and XBJ1_RS04580 and XBJ1_RS04575 and XBJ1_RS02320) or (XBJ1_RS02330 and XBJ1_RS02335 and XBJ1_RS04570 and XBJ1_RS04565).
- Fumarate + 2-Demethylmenaquinol 8 <-> Succinate + 2-Demethylmenaquinone 8 in the cytosol. fumarate reductase (EC 1.3.99.1), encoded by (XBJ1_RS02335 and XBJ1_RS04570) or (XBJ1_RS02325 and XBJ1_RS04580 and XBJ1_RS04575 and XBJ1_RS02320) or (XBJ1_RS02330 and XBJ1_RS02335 and XBJ1_RS04570 and XBJ1_RS04565).
Subsystem: Citric Acid Cycle

- NADH [cytosol] + 4.5 H+ [cytosol] + Ubiquinone-8 [cytosol] <-> NAD [cytosol] + 3.5 H+ [extracellular space] + Ubiquinol-8 [cytosol]. NADH dehydrogenase (ubiquinone-8 & 3.5 protons) (EC 1.6.5.3), encoded by XBJ1_RS12305 and XBJ1_RS12345 and XBJ1_RS12335 and XBJ1_RS12325 and XBJ1_RS12295 and XBJ1_RS12320 and XBJ1_RS12330 and XBJ1_RS12310 and XBJ1_RS12350 and XBJ1_RS12315 and XBJ1_RS12290 and XBJ1_RS12340 and XBJ1_RS12300.
Subsystem: Oxidoreduction of electron transfer metabolites

- Isopentenyldiphosphate + Farnesyldiphosphate -> PPi + H+ + trans,trans,cis-Geranylgeranyl diphosphate in the cytosol. Farnesyl diphosphate:Isopentenyl diphosphate farnesyl cistransferase (EC 2.5.1.-), encoded by XBJ1_RS02580.
Subsystem: rubber biosynthesis

- H2O + FAD + H+ + D-Alanine <-> NH3 + Pyruvate + FADH2 in the cytosol. D-Amino acid dehydrogenase (EC 1.4.99.1), encoded by XBJ1_RS10380.
Subsystem: Alanine and Aspartate Metabolism

- NADH + H+ + (2E)-Hexadecenoyl-CoA -> NAD + Palmitoyl-CoA in the cytosol. acyl-CoA dehydrogenase (hexadecanoyl-CoA), encoded by XBJ1_RS07500.
Subsystem: Lipids

- NAD + 6-Phospho-D-gluconate <-> NADH + CO2 + D-Ribulose5-phosphate in the cytosol. rxn11040 (EC 1.1.1.343, 1.1.1.44), encoded by XBJ1_RS03985.
Subsystem: heterolactic fermentation

- ADP [cytosol] + Phosphate [cytosol] + 4 H+ [extracellular space] <-> H2O [cytosol] + ATP [cytosol] + 3 H+ [cytosol]. F(1)-ATPase (EC 3.6.3.14, 7.1.2.2), encoded by XBJ1_RS00090 and XBJ1_RS00085 and XBJ1_RS00105 and XBJ1_RS00125 and XBJ1_RS00100 and XBJ1_RS00095.
Subsystem: ATP biosynthesis

- H2O + Salicin-6P -> D-glucose-6-phosphate + Saligenin in the cytosol. 6-phospho-beta-glucosidase, encoded by XBJ1_RS15910.
Subsystem: Carbohydrates and related molecules

- S-Adenosyl-L-methionine + UroporphyrinogenIII <-> S-Adenosyl-homocysteine + H+ + Precorrin 1 in the cytosol. S-adenosyl-L-methionine:uroporphyrinogen-III C-methyltransferase (EC 2.1.1.107), encoded by XBJ1_RS15415 and XBJ1_RS03675.
- S-Adenosyl-L-methionine + Precorrin 1 <-> S-Adenosyl-homocysteine + Precorrin 2 in the cytosol. S-adenosyl-L-methionine:precorrin-1 C-methyltransferase (EC 2.1.1.107), encoded by XBJ1_RS15415 and XBJ1_RS03675.
Subsystem: adenosylcobalamin biosynthesis II (aerobic)

- L-Alanine <-> D-Alanine in the cytosol. alanine racemase (EC 5.1.1.1), encoded by XBJ1_RS10375 and XBJ1_RS16670.
- ATP + 2 D-Alanine -> ADP + Phosphate + H+ + Ala-Ala in the cytosol. D-AlanineD-Alanine ligase (ADP-forming) (EC 6.3.2.4), no gene assigned.
Subsystem: D-Alanine metabolism

- ATP + CoA + Acetoacetate -> PPi + AMP + H+ + Acetoacetyl-CoA in the cytosol. Acetoacetate:CoA ligase (AMP-forming) (EC 6.2.1.16), encoded by XBJ1_RS09130 and XBJ1_RS07515 and XBJ1_RS01800 and XBJ1_RS04870 and XBJ1_RS19040 and XBJ1_RS09520 and XBJ1_RS09120 and XBJ1_RS11445 and XBJ1_RS11415 and XBJ1_RS11410 and XBJ1_RS09125 and XBJ1_RS08360 and XBJ1_RS01345 and XBJ1_RS14930.
Subsystem: Butanoate metabolism

- D-Lactate + Ubiquinone-8 -> Pyruvate + Ubiquinol-8 in the cytosol. D-lactate dehydrogenase (EC 1.1.-.-, 1.1.2.4, 1.1.5.-), encoded by XBJ1_RS12115 and XBJ1_RS10045.
Subsystem: superpathway of methylglyoxal degradation

- NADH + H+ + Ubiquinone-8 -> NAD + Ubiquinol-8 in the cytosol. dihydronicotinamide adenine dinucleotide-coenzyme Q reductase (EC 1.6.5.2, 1.6.5.3, 1.6.5.9), encoded by XBJ1_RS11995.
- Succinate + Ubiquinone-8 <-> Fumarate + Ubiquinol-8 in the cytosol. fumarate reductase complex (i.e. FRD, involved in anaerobic respiration, repressed in aerobic respiration) (EC 1.3.5.1, 1.3.99.1), encoded by (XBJ1_RS02335 and XBJ1_RS04570) or (XBJ1_RS02325 and XBJ1_RS04580 and XBJ1_RS04575 and XBJ1_RS02320) or (XBJ1_RS02330 and XBJ1_RS02335 and XBJ1_RS04570 and XBJ1_RS04565).
Subsystem: aerobic respiration I (cytochrome c)

- Isopentenyldiphosphate + Geranylgeranyl diphosphate -> PPi + H+ + pendp in the cytosol. geranylgeranyl-diphosphate:isopentenyl-diphosphate transtransferase (EC 2.5.1.81), encoded by XBJ1_RS01540.
Subsystem: ophiobolin F biosynthesis

- UDP-N-acetylglucosamine + Undecaprenylphosphate <-> UMP + Undecaprenyl diphospho N-acetyl-glucosamine in the cytosol. UDP-N-acetyl-D-glucosamine:undecaprenyl-phosphate N-acetyl-D-glucosamine phosphotransferase (EC 2.7.8.33), encoded by XBJ1_RS17825.
Subsystem: enterobacterial common antigen biosynthesis

- Isopentenyldiphosphate + pendp -> PPi + H+ + all-trans-Hexaprenyl diphosphate in the cytosol. PPTT (EC 2.5.1.-, 2.5.1.33), encoded by XBJ1_RS01540.
Subsystem: Quinone Biosynthesis

- NADH + H+ + (2E)-Hexenoyl-CoA -> NAD + Hexanoyl-CoA in the cytosol. trans-2-hexenoyl-CoA  reductase (NAD+) (EC 1.3.1.44), encoded by XBJ1_RS07500.
Subsystem: pyruvate fermentation to hexanol (engineered)

- ATP + CoA + ocdca -> PPi + AMP + H+ + strcoa in the cytosol. acyl-coenzyme A ligase (EC 6.2.1.3), encoded by XBJ1_RS09130 and XBJ1_RS07515 and XBJ1_RS04870 and XBJ1_RS19040 and XBJ1_RS09520 and XBJ1_RS09120 and XBJ1_RS11445 and XBJ1_RS11415 and XBJ1_RS11410 and XBJ1_RS09125 and XBJ1_RS14930 and XBJ1_RS08360 and XBJ1_RS01345 and XBJ1_RS01800.
- ATP + CoA + Myristic acid -> PPi + AMP + H+ + Myristoyl-CoA in the cytosol. acyl-coenzyme A ligase (EC 6.2.1.3), encoded by XBJ1_RS09130 and XBJ1_RS07515 and XBJ1_RS01800 and XBJ1_RS04870 and XBJ1_RS19040 and XBJ1_RS09520 and XBJ1_RS09120 and XBJ1_RS11445 and XBJ1_RS11415 and XBJ1_RS11410 and XBJ1_RS09125 and XBJ1_RS08360 and XBJ1_RS01345 and XBJ1_RS14930.
Subsystem: long-chain fatty acid activation

- Succinate + H+ + Cystathionine <-> L-Cysteine + O-Succinyl-L-homoserine in the cytosol. O-Succinyl-L-homoserine succinate-lyase (adding cysteine) (EC 2.5.1.48), encoded by XBJ1_RS18310.
Subsystem: Methionine and cysteine metabolism

- NAD + 3-Hydroxyisobutyrate <-> NADH + H+ + 3-Oxo-2-methylpropanoate in the cytosol. 3-Hydroxy-2-methylpropanoate:NAD+ oxidoreductase (EC 1.1.1.31), encoded by XBJ1_RS02240 and XBJ1_RS12650.
- NAD + 2-Isopropylmalate -> NADH + CO2 + 4MOP in the cytosol. 3-isopropylmalate dehydrogenase, no gene assigned.
Subsystem: Valine, leucine, and isoleucine metabolism

- Fumarate + FADH2 -> FAD + Succinate + H+ in the cytosol. Succinate:(acceptor) oxidoreductase (EC 1.3.99.1), encoded by XBJ1_RS04580 or XBJ1_RS04575 or (XBJ1_RS02330 and XBJ1_RS02335 and XBJ1_RS04570 and XBJ1_RS04565) or XBJ1_RS02320 or XBJ1_RS02325.
Subsystem: Carbon fixation pathways in prokaryotes

- NAD + CoA + 2-Oxoglutarate <-> NADH + CO2 + Succinyl-CoA in the cytosol. 2-Oxoglutarate dehydrogenase complex (EC 1.2.1.M9, 1.2.4.2, 1.8.1.4), encoded by XBJ1_RS04560 or XBJ1_RS04555.
Subsystem: superpathway of cytosolic glycolysis (plants), pyruvate dehydrogenase and TCA cycle

- H+ [extracellular space] + K+ [cytosol] <-> H+ [cytosol] + K+ [extracellular space]. potassium transport out via proton antiport (EC 2.A.37.-.-), encoded by XBJ1_RS13670 or XBJ1_RS02255 or XBJ1_RS17990.
Subsystem: Channel-type facilitator

- AMP + Triphosphate <-> ADP + PPi in the cytosol. adenylate kinase (Inorganic triphosphate), encoded by XBJ1_RS06905.
Subsystem: Nucleotide Metabolism

- S-Dihydroorotate + Ubiquinone-8 -> Orotate + Ubiquinol-8 in the cytosol. (S)-dihydroorotate:quinone oxidoreductase (EC 1.3.3.1, 1.3.5.2), encoded by XBJ1_RS03395.
Subsystem: superpathway of histidine, purine, and pyrimidine biosynthesis

- NADP + H+ + Reducedferredoxin <-> NADPH + Oxidizedferredoxin in the cytosol. Ferredoxin:NADP+ oxidoreductase (EC 1.18.1.2), encoded by XBJ1_RS18375.
Subsystem: Respiration

- ATP + Sedoheptulose7-phosphate <-> ADP + H+ + Sedoheptulose 1,7-bisphosphate in the cytosol. ATP:Sedoheptulose 7-phosphate 1-phosphotransferase (EC 2.7.1.11), encoded by XBJ1_RS18410.
Subsystem: sedoheptulose bisphosphate bypass

- NADP + D-glucose-6-phosphate <-> NADPH + H+ + 6-phospho-D-glucono-1-5-lactone in the cytosol. D-glucose-6-phosphate:NADP+ 1-oxidoreductase (EC 1.1.1.363, 1.1.1.49), encoded by XBJ1_RS09485.
Subsystem: pentose phosphate pathway (oxidative branch) I

- ATP + CoA + Propionate <-> PPi + AMP + H+ + Propionyl-CoA in the cytosol. Propanoate:CoA ligase (AMP-forming) (EC 6.2.1.1, 6.2.1.17), encoded by XBJ1_RS05815.
Subsystem: beta-alanine biosynthesis II

- ATP + CoA + octadecenoate -> PPi + AMP + Octadecenoyl-CoA in the cytosol. fatty-acid--CoA ligase (octadecenoate), encoded by XBJ1_RS09130 and XBJ1_RS07515 and XBJ1_RS01800 and XBJ1_RS04870 and XBJ1_RS19040 and XBJ1_RS09520 and XBJ1_RS09120 and XBJ1_RS11445 and XBJ1_RS11415 and XBJ1_RS11410 and XBJ1_RS09125 and XBJ1_RS08360 and XBJ1_RS01345 and XBJ1_RS14930.
Subsystem: Fatty acid activation

- 2-Hydroxymuconate -> 4-Oxalocrotonate in the cytosol. 4-oxalocrotonate tautomerase (EC 5.3.2.-, 5.3.2.6), encoded by XBJ1_RS01125.
Subsystem: Benzoate degradation

- NADPH + NH3 + 2 H+ + tetrahydrodipicolinate -> NADP + meso-2,6-Diaminopimelate in the cytosol. diaminopimelate dehydrogenase, no gene assigned.
Subsystem: Threonine and Lysine Metabolism

- NAD + CoA + 4MOP -> NADH + CO2 + Isovaleryl-CoA in the cytosol. 4-methyl-2-oxopentanoate:NAD+ oxidoreductase (CoA-mehtylpropanoylating) (EC 1.2.1.25), no gene assigned.
Subsystem: L-leucine degradation I

- Pyruvate + L-Aspartate4-semialdehyde -> 2 H2O + H+ + Dihydrodipicolinate in the cytosol. L-Aspartate-4-semialdehyde hydro-lyase (adding pyruvate and cyclizing) (EC 4.2.1.52), no gene assigned.
Subsystem: L-lysine biosynthesis I

- 16 NADPH + 15 H+ + Acetoacetyl-ACP + 7 Malonyl-acyl-carrierprotein- -> 8 H2O + 16 NADP + 7 CO2 + 7 ACP + Octadecanoyl-ACP in the cytosol. Fatty acid biosynthesis (n-C18:0), no gene assigned.
Subsystem: Fatty acid synthesis